Glycine, serine, alanine, and threonine metabolism in Mycobacterium avium subsp paratuberculosis JQ6
Subsystem of AGORA2 Mycobacterium avium subsp paratuberculosis JQ6, a genome-scale metabolic model of Mycobacterium avium subsp paratuberculosis JQ6, version 2.01. It holds 17 reactions and 41 genes.
Reactions are grouped by the subsystem they have in other AGORA2 strains.

- L-aspartate + ATP → 4-Phospho-L-aspartate + ADP in the cytoplasm. aspartate kinase, irreversible, encoded by 1112208.3.1387.peg.
- L-Aspartate 4-semialdehyde + NADP+ + phosphate ⇌ 4-Phospho-L-aspartate + H+ + NADPH in the cytoplasm. aspartate-semialdehyde dehydrogenase (EC 1.2.1.11), encoded by 1112208.3.1386_2.peg. MetaNetX MNXR832.
- Choline + NAD+ → betaine aldehyde + H+ + NADH in the cytoplasm. choline dehydrogenase (EC 1.1.1.-, 1.1.1.1), encoded by IC39_RS09480 or IC39_RS21660 or WP_003875290.1 or IC39_RS17670 or WP_003875756.1 or WP_016705601.1 or WP_042909021.1 or WP_003873252.1 or IC39_RS13665 or IC39_RS05125. Rhea 33054; KEGG R08557; MetaNetX MNXR96697.
- O2 + D-proline → 1-pyrroline-2-carboxylate + Hydrogen peroxide + H+ in the cytoplasm. pro-D[c]:oxygen oxidoreductase (deaminating) (EC 1.4.3.3), encoded by IC39_RS21810. MetaNetX MNXR68756.
- S-Aminomethyldihydrolipoylprotein + 5,6,7,8-Tetrahydrofolate → Dihydrolipolprotein + 5,10-Methylenetetrahydrofolate + Ammonium in the cytoplasm. glycine cleavage complex (EC 2.1.2.10), encoded by IC39_RS21300 and IC39_RS00920. MetaNetX MNXR82977.
- Dihydrolipolprotein + NAD+ → H+ + Lipoylprotein + NADH in the cytoplasm. glycine-cleavage complex (EC 1.8.1.4), encoded by IC39_RS11590 or IC39_RS08085 or (IC39_RS21300 and unknown genes and IC39_RS21300). MetaNetX MNXR2572.
- L-serine + 5,6,7,8-Tetrahydrofolate ⇌ Glycine + H2O + 5,10-Methylenetetrahydrofolate in the cytoplasm. Glycine Hydroxymethyltransferase, Reversible (EC 2.1.2.1), encoded by 1112208.3.3568.peg. Rhea 15484; KEGG R00945; MetaNetX MNXR100142.
- L-homoserine + NAD+ ⇌ L-Aspartate 4-semialdehyde + H+ + NADH in the cytoplasm. homoserine dehydrogenase (NADH) (EC 1.1.1.3), encoded by 1112208.3.1245.peg. MetaNetX MNXR3044.
- L-homoserine + NADP+ ⇌ L-Aspartate 4-semialdehyde + H+ + NADPH in the cytoplasm. homoserine dehydrogenase (NADPH) (EC 1.1.1.3), encoded by 1112208.3.1245.peg. MetaNetX MNXR3045.
- ATP + L-homoserine → ADP + H+ + O-phosphonato-L-homoserine(2-) in the cytoplasm. homoserine kinase (EC 2.7.1.39), encoded by 1112208.3.1243_6.peg. Rhea 13988; KEGG R01771; MetaNetX MNXR100737.
- H2O + O-phosphonato-L-homoserine(2-) → phosphate + L-threonine in the cytoplasm. Threonine Synthase (EC 4.2.3.1), encoded by 1112208.3.1244.peg. KEGG R01466; MetaNetX MNXR104846.
- L-threonine → 2-Oxobutanoate + Ammonium in the cytoplasm. L-Threonine Deaminase (EC 4.3.1.19), encoded by 1112208.3.4434_1.peg or 1112208.3.4435_1.peg. KEGG R00996; MetaNetX MNXR104714.
- 3-Phospho-D-glycerate + NAD+ ⇌ 3-phosphonatooxypyruvate(3-) + H+ + NADH in the cytoplasm. 3-Phospho-D-glycerateNAD+ 2-oxidoreductase (EC 1.1.1.95), encoded by 1112208.3.1518.peg or 1112208.3.1519.peg or 1112208.3.1520.peg or 1112208.3.2519.peg or 1112208.3.2520.peg or 1112208.3.3165.peg or 1112208.3.4635.peg or 1112208.3.4636.peg. MetaNetX MNXR4184.
- 3-phosphonatooxypyruvate(3-) + L-glutamate → 2-Oxoglutarate + O-Phospho-L-serine in the cytoplasm. Phosphoserine Transaminase (EC 2.6.1.52), encoded by 1112208.3.902_2.peg. Rhea 14332; KEGG R04173; MetaNetX MNXR103225.
- H2O + O-Phospho-L-serine → phosphate + L-serine in the cytoplasm. Phosphoserine Phosphatase (L-Serine) (EC 3.1.3.3), encoded by 1112208.3.1305_4.peg or 1112208.3.1345_9.peg or 1112208.3.1759_4.peg or 1112208.3.3087_4.peg or 1112208.3.3088_4.peg or 1112208.3.4055_4.peg. Rhea 21211; KEGG R00582; MetaNetX MNXR103260.
- Hydrogen sulfide + L-serine → L-cysteine + H2O in the cytoplasm. L-Serine hydro-lyase (adding homocysteine), encoded by IC39_RS02960 or WP_003872698.1. MetaNetX MNXR35532.
- H2O + D-O-Phosphoserine → phosphate + D-serine in the cytoplasm. phosphoserine phosphatase (d_Serine) (EC 3.1.3.3), encoded by IC39_RS06055. MetaNetX MNXR4485.